Terpenoid backbone biosynthesis in Hallella bergensis
Subsystem of 242750.0 (lanl/friendlyNets), a genome-scale metabolic model of Hallella bergensis. It holds 14 reactions and 6 genes.
The model file names no subsystems; reactions are grouped by the subsystem or pathway that their identifiers have in BiGG, VMH, KEGG or MetaCyc, so a group may be only a fragment of its pathway.

1. 1-Deoxy-D-xylulose-5-phosphate isomeroreductase (rxn03958_c0), EC 1.1.1.267
   NADP + 2-C-methyl-D-erythritol4-phosphate <=> NADPH + 1-deoxy-D-xylulose5-phosphate + H+  (cytosol)
   Genes: EFA45071.1

2. CTP: 2-C-Methyl-D-erythritol 4-phosphate cytidylyltransferase (rxn03907_c0), EC 2.7.7.60
   CTP + 2-C-methyl-D-erythritol4-phosphate => PPi + 4--cytidine5-diphospho-2-C-methyl-D-erythritol  (cytosol)
   Genes: EFA45003.1

3. ATP:4-(Cytidine 5'-diphospho)-2-C-methyl-D-erythritol 2-phosphotransferase (rxn03908_c0), EC 2.7.1.148
   4--cytidine5-diphospho-2-C-methyl-D-erythritol + ATP => ADP + H+ + 2-phospho-4--cytidine5-diphospho-2-C-methyl-D-erythritol  (cytosol)
   Genes: EFA43219.1

4. 2-Phospho-4-(cytidine 5'-diphospho)-2-C-methyl-D-erythritol CMP-lyase (cyclizing) (rxn03910_c0), EC 4.6.1.12
   2-phospho-4--cytidine5-diphospho-2-C-methyl-D-erythritol <=> 2-C-methyl-D-erythritol2-4-cyclodiphosphate + CMP  (cytosol)
   Genes: EFA45084.1

5. (E)-4-hydroxy-3-methylbut-2-en-1-yl-diphosphate:oxidized ferredoxinoxidoreductase (hydrating) (rxn14070_c0), EC 1.17.7.1
   2 H+ + 2-C-methyl-D-erythritol2-4-cyclodiphosphate + 2 Reducedferredoxin => H2O + 1-Hydroxy-2-methyl-2-butenyl 4-diphosphate + 2 Oxidizedferredoxin  (cytosol)

6. 1-hydroxy-2-methyl-2-(E)-butenyl 4-diphosphate reductase (dmpp) (rxn08352_c0), EC 1.17.1.2
   1-Hydroxy-2-methyl-2-butenyl 4-diphosphate + NADH + H+ => DMAPP + H2O + NAD  (cytosol)
   Genes: EFA43384.1

7. Dimethylallyl-diphosphate:isopentenyl-diphosphate (rxn01213_c0), EC 2.5.1.1
   Isopentenyldiphosphate + DMAPP => Geranyldiphosphate + PPi + H+  (cytosol)

8. Geranyl-diphosphate:isopentenyl-diphosphate geranyltrans-transferase (rxn01466_c0), EC 2.5.1.10
   Isopentenyldiphosphate + Geranyldiphosphate => PPi + H+ + Farnesyldiphosphate  (cytosol)

9. trans,trans-Farnesyl-diphosphate:isopentenyl-diphosphate farnesyltranstransferase (rxn01486_c0), EC 2.5.1.29
   Isopentenyldiphosphate + Farnesyldiphosphate => Geranylgeranyl diphosphate + PPi + H+  (cytosol)
   Genes: EFA44553.1

10. (2E,6E)-farnesyl-diphosphate:isopentenyl-diphosphate farnesyltranstransferase (adding 4 isopentenyl units) (rxn16108_c0), EC 2.5.1.30
   4 Isopentenyldiphosphate + Farnesyldiphosphate => 4 PPi + 4 H+ + all-trans-Heptaprenyl diphosphate  (cytosol)

11. isopentenyl-diphosphate:NAD(P)+ oxidoreductase (rxn04113_c0), EC 1.17.1.2
   NADPH + H+ + 1-Hydroxy-2-methyl-2-butenyl 4-diphosphate => H2O + NADP + Isopentenyldiphosphate  (cytosol)
   Genes: EFA43384.1

12. (2E,6E)-farnesyl-diphosphate:isopentenyl-diphosphate cistransferase (adding 8 isopentenyl units) (rxn04308_c0), EC 2.5.1.31
   7 Isopentenyldiphosphate + trans,trans,cis-Geranylgeranyl diphosphate => 7 PPi + 7 H+ + Bactoprenyl diphosphate  (cytosol)

13. S-Adenosyl-L-methionine:protein-C-terminal-S-farnesyl-L-cysteine O-methyltransferase (rxn06710_c0), EC 2.1.1.100
   Protein C-terminal S-farnesyl-L-cysteine methyl ester + S-Adenosyl-homocysteine => Protein C-terminal S-farnesyl-L-cysteine + S-Adenosyl-L-methionine  (cytosol)

14. prenylcycteine methylesterase (rxn16687_c0), EC 3.1.1.-
   H+ + Methanol + Protein C-terminal S-farnesyl-L-cysteine => H2O + Protein C-terminal S-farnesyl-L-cysteine methyl ester  (cytosol)

Genes: EFA44553.1, EFA45071.1, EFA45084.1, EFA43219.1, EFA43384.1, EFA45003.1